AGORA2 Cutibacterium acnes HL002PA3: Phenylalanine metabolism
Organism: Cutibacterium acnes HL002PA3
13 reactions and 20 genes.

reaction | equation | compartment | EC | gene rule | PMID
3-deoxy-D-arabino-heptulosonate 7-phosphate synthetase | D-Erythrose 4-phosphate + Water + Phosphoenolpyruvate → 2-Dehydro-3-deoxy-D-arabino-heptonate 7-phosphate + hydrogenphosphate | cytosol | 4.1.2.15 | unknown gene and HMPREF9615_RS01315 and unknown gene | -
3-dehydroquinate synthase | 2-Dehydro-3-deoxy-D-arabino-heptonate 7-phosphate → 3-Dehydroquinate + hydrogenphosphate | cytosol | 4.2.3.4 | WP_002515707.1 or WP_002530029.1 or HMPREF9615_RS03465 or WP_002516868.1 | -
3-dehydroquinate dehydratase, irreversible | 3-Dehydroquinate → 3-Dehydroshikimate + Water | cytosol | 4.2.1.10 | HMPREF9615_RS07670 or WP_002516132.1 | -
shikimate dehydrogenase | 3-Dehydroshikimate + proton + Nicotinamide adenine dinucleotide phosphate - reduced ⇌ Nicotinamide adenine dinucleotide phosphate + Shikimate | cytosol | 1.1.1.25 | HMPREF9615_RS03450 or WP_002516773.1 | -
shikimate kinase | ATP + Shikimate → ADP + proton + Shikimate 5-phosphate | cytosol | 2.7.1.71 | 765117.3.1669_1.peg | -
3-phosphoshikimate 1-carboxyvinyltransferase | Phosphoenolpyruvate + Shikimate 5-phosphate ⇌ 5-O-(1-Carboxyvinyl)-3-phosphoshikimate + hydrogenphosphate | cytosol | 2.5.1.19 | 765117.3.1581.peg | -
chorismate synthase | 5-O-(1-Carboxyvinyl)-3-phosphoshikimate → chorismate + hydrogenphosphate | cytosol | 4.2.3.5 | 765117.3.1670_9.peg | -
chorismate mutase | chorismate → Prephenate | cytosol | 5.4.99.5 | 765117.3.653_10.peg | -
L-arogenate:2-oxoglutarate aminotransferase | L-Arogenate + Oxaloacetate ⇌ L-aspartate + Prephenate | cytosol | 2.6.1.57 | 765117.3.1699_20.peg or 765117.3.1991_21.peg or 765117.3.1992_21.peg or 765117.3.892_17.peg | -
2-hydroxy-6-ketonona-2,4-dienedioic acid hydrolase | Water + 2-Hydroxy-6-oxonona-2,4-diene-1,9-dioate → proton + 2-Oxopent-4-enoate + Succinate | cytosol | 3.7.1.- | HMPREF9615_RS05160 | -
2-hydroxy-6-ketononotrienedioate hydrolase | Water + 2-hydroxy-6-ketononatrienedioate → Fumarate + proton + 2-Oxopent-4-enoate | cytosol | 3.7.1.14 | HMPREF9615_RS05160 | -
Phenylalanine Transaminase | 2-Oxoglutarate + L-phenylalanine ⇌ L-glutamate + keto-phenylpyruvate | cytosol | 2.6.1.1, 2.6.1.42, 2.6.1.5, 2.6.1.57, 2.6.1.58, 2.6.1.9 | 765117.3.1699_20.peg or 765117.3.1991_21.peg or 765117.3.1992_21.peg or 765117.3.892_17.peg | -
L-Phenylalanine ammonia-lyase | L-phenylalanine ⇌ trans-Cinnamate + Ammonium | cytosol | - | WP_002518175.1 or HMPREF9615_RS10600 | -